Aminoacyl-tRNA biosynthesis in Anaerofustis stercorihominis (metagenomic species pangenome msp_0601c)
Subsystem of Gut microbiome atlas model msp_0601c, a genome-scale metabolic model of Anaerofustis stercorihominis (metagenomic species pangenome msp_0601c). It holds 18 reactions.
The model file names no subsystems; reactions are grouped by the subsystem or pathway that their identifiers have in BiGG, VMH, KEGG or MetaCyc, so a group may be only a fragment of its pathway.

- ATP + H+ + L-Tyrosine + tRNA(Tyr) => PPi + AMP + L-Tyrosyl-tRNA(Tyr) in the cytosol. L-Tyrosine:tRNA(Tyr) ligase (AMP-forming) (EC 6.1.1.1), no gene assigned.
- ATP + L-Alanine + H+ + tRNA(Ala) => PPi + AMP + L-Alanyl-tRNA in the cytosol. L-Alanine:tRNA(Ala) ligase (AMP-forming) (EC 6.1.1.7), no gene assigned.
- ATP + L-Arginine + H+ + tRNA(Arg) => PPi + AMP + L-Arginyl-tRNA in the cytosol. L-Arginine:tRNA(Arg) ligase (AMP-forming) (EC 6.1.1.19), no gene assigned.
- ATP + H+ + L-Asparagine + tRNA(Asn) => PPi + AMP + Asn-tRNA(Asn) in the cytosol. L-Asparagine:tRNA(Asn) ligase (AMP-forming) (EC 6.1.1.22), no gene assigned.
- ATP + H+ + L-Cysteine + tRNA(Cys) => PPi + AMP + L-Cysteinyl-tRNA(Cys) in the cytosol. L-Cysteine:tRNA(Cys) ligase (AMP-forming) (EC 6.1.1.16), no gene assigned.
- ATP + L-Glutamine + H+ + tRNA(Gln) => PPi + AMP + Gln-tRNA(Gln) in the cytosol. L-Glutamine:tRNA(Gln) ligase (AMP-forming) (EC 6.1.1.18), no gene assigned.
- ATP + Glycine + H+ + tRNA(Gly) => PPi + AMP + Glycyl-tRNA(Gly) in the cytosol. Glycine:tRNA(Gly) ligase (AMP-forming) (EC 6.1.1.14), no gene assigned.
- ATP + H+ + L-Histidine + tRNA(His) => PPi + AMP + L-Histidyl-tRNA(His) in the cytosol. L-Histidine:tRNA(His) ligase (AMP-forming) (EC 6.1.1.21), no gene assigned.
- ATP + H+ + L-Isoleucine + tRNA(Ile) => PPi + AMP + L-Isoleucyl-tRNA(Ile) in the cytosol. L-Isoleucine:tRNA(Ile) ligase (AMP-forming) (EC 6.1.1.5), no gene assigned.
- ATP + H+ + L-Leucine + tRNA(Leu) => PPi + AMP + L-Leucyl-tRNA in the cytosol. L-Leucine:tRNA(Leu) ligase (AMP-forming) (EC 6.1.1.4), no gene assigned.
- ATP + L-Methionine + H+ + tRNA(Met) => PPi + AMP + L-Methionyl-tRNA in the cytosol. L-Methionine:tRNAMet ligase (AMP-forming) (EC 6.1.1.10), no gene assigned.
- ATP + L-Phenylalanine + H+ + tRNA(Phe) => PPi + AMP + L-Phenylalanyl-tRNA(Phe) in the cytosol. L-Phenylalanine:tRNA(Ala) ligase (AMP-forming) (EC 6.1.1.20), no gene assigned.
- ATP + H+ + L-Proline + tRNA(Pro) => PPi + AMP + L-Prolyl-tRNA(Pro) in the cytosol. L-Proline:tRNA(Pro) ligase (AMP-forming) (EC 6.1.1.15), no gene assigned.
- ATP + L-Serine + tRNA(Ser) => PPi + AMP + L-Seryl-tRNA(Ser) in the cytosol. L-Serine:tRNA(Ser) ligase (AMP-forming) (EC 6.1.1.11), no gene assigned.
- ATP + L-Threonine + tRNA(Thr) => PPi + AMP + L-Threonyl-tRNA(Thr) in the cytosol. L-Threonine:tRNA(Thr) ligase (AMP-forming) (EC 6.1.1.3), no gene assigned.
- ATP + L-Tryptophan + H+ + tRNA(Trp) => PPi + AMP + L-Tryptophanyl-tRNA(Trp) in the cytosol. L-Tryptophan -tRNA(Trp) ligase (AMP-forming) (EC 6.1.1.2), no gene assigned.
- ATP + H+ + L-Valine + tRNA(Val) => PPi + AMP + L-Valyl-tRNA(Val) in the cytosol. L-Valine:tRNAVal ligase (AMP-forming) (EC 6.1.1.9), no gene assigned.
- ATP + L-Aspartate + H+ + tRNA(Asp) => PPi + AMP + L-Aspartyl-tRNA(Asp) in the cytosol. L-Aspartate:tRNA(Asp) ligase (AMP-forming) (EC 6.1.1.12, 6.1.1.23), no gene assigned.